filtered-Reactions.tbl (DriesClose/Validation-PaRMMoSaHN): NAD phosphorylation and transhydrogenation
Organism: an organism or community that the file does not name
6 reactions and 1 gene.

1. ATP:NAD+ 2'-phosphotransferase (rxn00077_c0), EC 2.7.1.23
   ATP + NAD -> H+ + ADP + NADP  (cytosol)
   Genes: MAHDIM_02465

2. NAD kinase (GTP) (rxn10056_c0), EC 2.7.1.23
   NAD + GTP -> H+ + NADP + GDP  (cytosol)
   Genes: MAHDIM_02465

3. NAD kinase (dATP) (rxn10057_c0), EC 2.7.1.23
   NAD + dATP -> H+ + NADP + dADP  (cytosol)
   Genes: MAHDIM_02465

4. NAD kinase (dGTP) (rxn10058_c0), EC 2.7.1.23
   NAD + dGTP -> H+ + NADP + dGDP  (cytosol)
   Genes: MAHDIM_02465

5. NAD kinase (dCTP) (rxn10059_c0), EC 2.7.1.23
   NAD + dCTP -> H+ + NADP + dCDP  (cytosol)
   Genes: MAHDIM_02465

6. NAD kinase (dTTP) (rxn10060_c0), EC 2.7.1.23
   NAD + TTP -> H+ + NADP + dTDP  (cytosol)
   Genes: MAHDIM_02465